Citrobacter_youngae_Metacyc (JunGeng/Microbiota-D3): D-glucarate degradation I
Organism: Citrobacter youngae
4 reactions and 6 genes.

- D-glucarate → 5-dehydro-4-deoxy-D-glucarate + H2O in the system. D-glucarate dehydratase (EC 4.2.1.40), encoded by WP_061068485.1 or WP_124020852.1.
- 5-dehydro-4-deoxy-D-glucarate ⇌ pyruvate + tartronate semialdehyde in the system. alpha-dehydro-beta-deoxy-D-glucarate aldolase (EC 4.1.2.20), encoded by garL [WP_048213367.1].
- NADH-P-OR-NOP + H+ + tartronate semialdehyde → (R)-glycerate + NAD(P)+ in the system. tartronate semialdehyde reductase (EC 1.1.1.60), encoded by garR [WP_048213366.1].
- ATP + (R)-glycerate → 2-phospho-D-glycerate + ADP + H+ in the system. glycerate 2-kinase (EC 2.7.1.165), encoded by WP_061068667.1 or WP_115642959.1.

Genes: garL, WP_061068485.1, WP_124020852.1, WP_061068667.1, WP_115642959.1, garR